A KEGG organism pathway
Organism: Clostridium drakei (Prokaryotes > Bacteria > Clostridia > Clostridium) (part 7 of 7)
The steps and any description are KEGG's general ones. This genome's genes are matched to them by orthology.

## Further reactions
Glutathione <=> (5-L-Glutamyl)-L-amino acid. Glutathione + L-Amino acid <=> Cys-Gly + (5-L-Glutamyl)-L-amino acid (R01262, EC 2.3.2.2). Catalysed by gamma-glutamyltranspeptidase / glutathione hydrolase: B9W14_14220.
R-S-Glutathione <=> R-S-Cysteinylglycine. R-S-Glutathione + H2O <=> R-S-Cysteinylglycine + L-Glutamate (R03916, EC 2.3.2.2). Catalysed by gamma-glutamyltranspeptidase / glutathione hydrolase: B9W14_14220.
R-S-Cysteinylglycine <=> S-Substituted L-cysteine. R-S-Cysteinylglycine + H2O <=> S-Substituted L-cysteine + Glycine (R04951, EC 3.4.11.1). Catalysed by leucyl aminopeptidase: B9W14_20045.
Glutathione disulfide <=> Glutathione. Hydrogen peroxide + 2 Glutathione <=> Glutathione disulfide + 2 H2O (R00274, EC 1.11.1.9). Catalysed by glutathione peroxidase: B9W14_10585.
Nitroalkane <=> Nitrite. Ethylnitronate + Oxygen + Reduced FMN <=> Acetaldehyde + Nitrite + FMN + H2O (R00025, EC 1.13.12.16). Catalysed by nitronate monooxygenase: B9W14_24290.
Peptide <=> L-Proline. Peptide + H2O <=> L-Proline + Peptide (R00135, EC 3.4.11.5). Catalysed by proline iminopeptidase: B9W14_09920, B9W14_20645.
4-Hydroxy-2-oxoglutarate <=> Glyoxylate. 4-Hydroxy-2-oxoglutarate <=> Pyruvate + Glyoxylate (R00470, EC 4.1.3.42). Catalysed by 2-dehydro-3-deoxyphosphogluconate aldolase / (4S)-4-hydroxy-2-oxoglutarate aldolase: B9W14_09185, B9W14_16120, B9W14_18530.
L-Asparagine <=> L-Aspartate. L-Asparagine + H2O <=> L-Aspartate + Ammonia (R00485, EC 3.5.1.1). Catalysed by L-asparaginase: B9W14_10695.
Nitrile <=> Ammonia. Nitrile + 2 H2O <=> Carboxylate + Ammonia (R00540, EC 3.5.5.1). Catalysed by nitrilase: B9W14_14775.
ITP <=> IMP. ITP + H2O <=> IMP + Diphosphate (R00720, EC 3.6.1.66). Catalysed by XTP/dITP diphosphohydrolase: B9W14_21900.
Ethanol <=> Acetaldehyde. Ethanol + NAD+ <=> Acetaldehyde + NADH + H+ (R00754, EC 1.1.1.1). Catalysed by acetaldehyde dehydrogenase / alcohol dehydrogenase: B9W14_12495, B9W14_18215.
Dolichyl phosphate D-mannose <=> GDP-mannose + Dolichyl phosphate. GDP-mannose + Dolichyl phosphate <=> GDP + Dolichyl phosphate D-mannose (R01009, EC 2.4.1.83). Catalysed by dolichol-phosphate mannosyltransferase: B9W14_16955.
D-Ribose <=> D-Ribose 5-phosphate. ATP + D-Ribose <=> ADP + D-Ribose 5-phosphate (R01051, EC 2.7.1.15). Catalysed by ribokinase: B9W14_24150.
ADP-ribose <=> D-Ribose 5-phosphate. ADP-ribose + H2O <=> AMP + D-Ribose 5-phosphate (R01054, EC 3.6.1.13, 3.6.1.-). Catalysed by ADP-ribose diphosphatase: B9W14_04645, B9W14_19555.
Butanal <=> Butanoyl-CoA. Butanal + CoA + NAD+ <=> Butanoyl-CoA + NADH + H+ (R01172, EC 1.2.1.10). Catalysed by acetaldehyde dehydrogenase (acetylating): B9W14_11205, B9W14_22520; acetaldehyde dehydrogenase / alcohol dehydrogenase: B9W14_12495, B9W14_18215.
Butanoylphosphate <=> Butanoyl-CoA. Butanoyl-CoA + Orthophosphate <=> CoA + Butanoylphosphate (R01174, EC 2.3.1.19). Catalysed by phosphate butyryltransferase: B9W14_19675, B9W14_21010, B9W14_23300.
O-Acetyl-L-homoserine <=> L-Homocysteine. O-Acetyl-L-homoserine + Hydrogen sulfide <=> L-Homocysteine + Acetate (R01287, EC 2.5.1.49). Catalysed by O-acetylhomoserine (thiol)-lyase: B9W14_01290, B9W14_10225, B9W14_17315.
2-Oxosuccinamate <=> Oxaloacetate. 2-Oxosuccinamate + H2O <=> Oxaloacetate + Ammonia (R00348, EC 3.5.1.3). Catalysed by omega-amidase: B9W14_14505.
D-Xylonate <=> 2-Dehydro-3-deoxy-D-xylonate. D-Xylonate <=> 2-Dehydro-3-deoxy-D-xylonate + H2O (R02429, EC 4.2.1.82). Catalysed by xylonate dehydratase: B9W14_22680.
2-Dehydro-3-deoxy-D-xylonate <=> Pyruvate. 2-Dehydro-3-deoxy-D-xylonate <=> Pyruvate + Glycolaldehyde (R01782, EC 4.1.2.28). Catalysed by 2-dehydro-3-deoxy-D-pentonate aldolase: B9W14_22675.
D-Xylose <=> D-Xylulose (R01432, EC 5.3.1.5). Catalysed by xylose isomerase: B9W14_07065.
Cob(I)alamin <=> Cobamide coenzyme. ATP + Cob(I)alamin <=> Triphosphate + Cobamide coenzyme (R01492, EC 2.5.1.154, 2.5.1.17). Catalysed by ethanolamine utilization cobalamin adenosyltransferase: B9W14_11215; cob(I)alamin adenosyltransferase: B9W14_19420.
Deoxycytidine <=> dCMP. dCMP + H2O <=> Deoxycytidine + Orthophosphate (R01664, EC 3.1.3.5). Catalysed by 5'/3'-nucleotidase: B9W14_01685; 2',3'-cyclic-nucleotide 2'-phosphodiesterase / 3'-nucleotidase / 5'-nucleotidase: B9W14_01815.
Butanoylphosphate <=> Butanoic acid. ATP + Butanoic acid <=> ADP + Butanoylphosphate (R01688, EC 2.7.2.7). Catalysed by butyrate kinase: B9W14_06670, B9W14_19645, B9W14_23295.
Butanoic acid <=> Butanoyl-CoA. Butanoyl-CoA + Acetate <=> Butanoic acid + Acetyl-CoA (R01179, EC 2.8.3.8). Catalysed by acetate CoA/acetoacetate CoA-transferase alpha subunit: B9W14_22470; acetate CoA/acetoacetate CoA-transferase beta subunit: B9W14_22465; acetate CoA-transferase: B9W14_16395.
(R)-S-Lactoylglutathione <=> (R)-Lactate. (R)-S-Lactoylglutathione + H2O <=> Glutathione + (R)-Lactate (R01736, EC 3.1.2.6). Catalysed by hydroxyacylglutathione hydrolase: B9W14_14750, B9W14_20710.
O-Acetyl-L-homoserine <=> L-Homoserine. Acetyl-CoA + L-Homoserine <=> CoA + O-Acetyl-L-homoserine (R01776, EC 2.3.1.31). Catalysed by homoserine O-succinyltransferase/O-acetyltransferase: B9W14_19830.
O-Acetyl-L-homoserine <=> L-Homocysteine. O-Acetyl-L-homoserine + Thiosulfate + Thioredoxin + H+ <=> L-Homocysteine + Sulfite + Thioredoxin disulfide + Acetate (R02026). Catalysed by cystathionine gamma-synthase: B9W14_23235; O-acetylhomoserine (thiol)-lyase: B9W14_01290, B9W14_10225, B9W14_17315.
N-Methylhistamine <=> Methylimidazole acetaldehyde. N-Methylhistamine + H2O + Oxygen <=> Methylimidazole acetaldehyde + Ammonia + Hydrogen peroxide (R04674, EC 1.4.3.4). Catalysed by monoamine oxidase: B9W14_14560.
(S)-Lactaldehyde <=> Methylglyoxal. (S)-Lactaldehyde + NADP+ <=> Methylglyoxal + NADPH + H+ (R02260, EC 1.1.1.283). Catalysed by methylglyoxal/glyoxal reductase: B9W14_18285.
(S)-Lactaldehyde <=> Methylglyoxal. (S)-Lactaldehyde + NAD+ <=> Methylglyoxal + NADH + H+ (R10715, EC 1.1.1.6). Catalysed by glycerol dehydrogenase: gldA.
Nicotinamide-beta-riboside <=> Nicotinamide. Nicotinamide-beta-riboside + Orthophosphate <=> Nicotinamide + alpha-D-Ribose 1-phosphate (R02294, EC 2.4.2.1). Catalysed by purine-nucleoside phosphorylase: B9W14_22155.
Nicotinamide-beta-riboside <=> Nicotinamide D-ribonucleotide. Nicotinamide D-ribonucleotide + H2O <=> Nicotinamide-beta-riboside + Orthophosphate (R02323, EC 3.1.3.5). Catalysed by 5'/3'-nucleotidase: B9W14_01685; 2',3'-cyclic-nucleotide 2'-phosphodiesterase / 3'-nucleotidase / 5'-nucleotidase: B9W14_01815.
Nicotinamide D-ribonucleotide <=> NAD+. NAD+ + H2O <=> AMP + Nicotinamide D-ribonucleotide (R00103, EC 3.6.1.22). Catalysed by NAD+ diphosphatase: B9W14_14410, B9W14_24760.
Nicotinamide D-ribonucleotide <=> NAD+. ATP + Nicotinamide D-ribonucleotide <=> Diphosphate + NAD+ (R00137, EC 2.7.7.18). Catalysed by nicotinate-nucleotide adenylyltransferase: B9W14_19915.
Nicotinamide D-ribonucleotide <=> Nicotinate D-ribonucleotide. Nicotinamide D-ribonucleotide + H2O <=> Nicotinate D-ribonucleotide + Ammonia (R02322, EC 3.5.1.42). Catalysed by nicotinamide-nucleotide amidase: B9W14_00285.
Propane-1,2-diol <=> Propanal. Propane-1,2-diol <=> Propanal + H2O (R02376, EC 4.2.1.28). Catalysed by propanediol dehydratase large subunit: pduC (B9W14_18875); propanediol dehydratase medium subunit: pduD (B9W14_18870); propanediol dehydratase small subunit: pduE (B9W14_18865).
L-Rhamnose <=> L-Rhamnulose (R02437, EC 5.3.1.14). Catalysed by L-rhamnose isomerase: B9W14_22745.
L-Rhamnulose <=> L-Rhamnulose 1-phosphate. ATP + L-Rhamnulose <=> ADP + L-Rhamnulose 1-phosphate (R03014, EC 2.7.1.5). Catalysed by rhamnulokinase: B9W14_22750.
L-Rhamnulose 1-phosphate <=> Glycerone phosphate. L-Rhamnulose 1-phosphate <=> Glycerone phosphate + (S)-Lactaldehyde (R02263, EC 4.1.2.19). Catalysed by rhamnulose-1-phosphate aldolase: B9W14_22740.
Deoxycytidine <=> Deoxyuridine. Deoxycytidine + H2O <=> Deoxyuridine + Ammonia (R02485, EC 3.5.4.5). Catalysed by cytidine deaminase: B9W14_00635.
Deoxyuridine <=> dUMP. ATP + Deoxyuridine <=> ADP + dUMP (R02099, EC 2.7.1.21). Catalysed by thymidine kinase: B9W14_25430.
Deoxyuridine <=> dUMP. dUMP + H2O <=> Deoxyuridine + Orthophosphate (R02102, EC 3.1.3.5). Catalysed by 5'/3'-nucleotidase: B9W14_01685; 2',3'-cyclic-nucleotide 2'-phosphodiesterase / 3'-nucleotidase / 5'-nucleotidase: B9W14_01815.
Deoxyuridine <=> Uracil. Deoxyuridine + Orthophosphate <=> Uracil + 2-Deoxy-D-ribose 1-phosphate (R02484, EC 2.4.2.2, 2.4.2.3, 2.4.2.1). Catalysed by pyrimidine-nucleoside phosphorylase: deoA; uridine phosphorylase: B9W14_11485; purine-nucleoside phosphorylase: B9W14_22155.
(R)-S-Lactoylglutathione <=> Methylglyoxal. (R)-S-Lactoylglutathione <=> Glutathione + Methylglyoxal (R02530, EC 4.4.1.5). Catalysed by lactoylglutathione lyase: B9W14_08745, B9W14_17720.
beta-D-Fructose 6-phosphate <=> alpha-D-Glucose 6-phosphate. alpha-D-Glucose 6-phosphate <=> beta-D-Fructose 6-phosphate (R02740, EC 5.3.1.9). Catalysed by glucose-6-phosphate isomerase: B9W14_21970.
2-Deoxy-D-ribose 1-phosphate <=> 2-Deoxy-D-ribose 5-phosphate (R02749, EC 5.4.2.7). Catalysed by phosphopentomutase: B9W14_00645.
2-Deoxy-D-ribose 5-phosphate <=> D-Glyceraldehyde 3-phosphate. 2-Deoxy-D-ribose 5-phosphate <=> D-Glyceraldehyde 3-phosphate + Acetaldehyde (R01066, EC 4.1.2.4). Catalysed by deoxyribose-phosphate aldolase: B9W14_00640.
2-Deoxy-D-ribose 5-phosphate <=> Deoxyribose. 2-Deoxy-D-ribose 5-phosphate + ADP <=> Deoxyribose + ATP (R02750, EC 2.7.1.15). Catalysed by ribokinase: B9W14_24150.
3-Oxoacyl-[acyl-carrier protein] <=> (3R)-3-Hydroxyacyl-[acyl-carrier protein]. (3R)-3-Hydroxyacyl-[acyl-carrier protein] + NADP+ <=> 3-Oxoacyl-[acyl-carrier protein] + NADPH + H+ (R02767, EC 1.1.1.100). Catalysed by 3-oxoacyl-[acyl-carrier protein] reductase: B9W14_15270, B9W14_16465, B9W14_19290, B9W14_21045, B9W14_24260.
(3R)-3-Hydroxyacyl-[acyl-carrier protein] <=> trans-2,3-Dehydroacyl-[acyl-carrier protein]. (3R)-3-Hydroxyacyl-[acyl-carrier protein] <=> trans-2,3-Dehydroacyl-[acyl-carrier protein] + H2O (R10208, EC 4.2.1.59). Catalysed by 3-hydroxyacyl-[acyl-carrier-protein] dehydratase: B9W14_24245.
UDP-N-acetylmuramoyl-L-alanine <=> UDP-N-acetylmuramoyl-L-alanyl-D-glutamate. ATP + UDP-N-acetylmuramoyl-L-alanine + D-Glutamate <=> ADP + Orthophosphate + UDP-N-acetylmuramoyl-L-alanyl-D-glutamate (R02783, EC 6.3.2.9). Catalysed by UDP-N-acetylmuramoylalanine--D-glutamate ligase: B9W14_23850.
UDP-N-acetylmuramoyl-L-alanyl-gamma-D-glutamyl-L-lysine <=> UDPMurNAc(oyl-L-Ala-D-gamma-Glu-L-Lys-D-Ala-D-Ala). ATP + UDP-N-acetylmuramoyl-L-alanyl-gamma-D-glutamyl-L-lysine + D-Alanyl-D-alanine <=> ADP + Orthophosphate + UDPMurNAc(oyl-L-Ala-D-gamma-Glu-L-Lys-D-Ala-D-Ala) (R04573, EC 6.3.2.10). Catalysed by UDP-N-acetylmuramoyl-tripeptide--D-alanyl-D-alanine ligase: B9W14_04310.
UDPMurNAc(oyl-L-Ala-D-gamma-Glu-L-Lys-D-Ala-D-Ala) <=> MurAc(oyl-L-Ala-D-gamma-Glu-L-Lys-D-Ala-D-Ala)-diphospho-undecaprenol. UDPMurNAc(oyl-L-Ala-D-gamma-Glu-L-Lys-D-Ala-D-Ala) + di-trans,poly-cis-Undecaprenyl phosphate <=> UMP + MurAc(oyl-L-Ala-D-gamma-Glu-L-Lys-D-Ala-D-Ala)-diphospho-undecaprenol (R05629, EC 2.7.8.13). Catalysed by phospho-N-acetylmuramoyl-pentapeptide-transferase: B9W14_04315.
MurAc(oyl-L-Ala-D-gamma-Glu-L-Lys-D-Ala-D-Ala)-diphospho-undecaprenol <=> Undecaprenyl-diphospho-N-acetylmuramoyl-(N-acetylglucosamine)-L-alanyl-gamma-D-glutamyl-L-lysyl-D-alanyl-D-alanine. MurAc(oyl-L-Ala-D-gamma-Glu-L-Lys-D-Ala-D-Ala)-diphospho-undecaprenol + UDP-N-acetyl-alpha-D-glucosamine <=> Undecaprenyl-diphospho-N-acetylmuramoyl-(N-acetylglucosamine)-L-alanyl-gamma-D-glutamyl-L-lysyl-D-alanyl-D-alanine + UDP (R05662, EC 2.4.1.227). Catalysed by UDP-N-acetylglucosamine--N-acetylmuramyl-(pentapeptide) pyrophosphoryl-undecaprenol N-acetylglucosamine transferase: B9W14_03830.
Undecaprenyl-diphospho-N-acetylmuramoyl-(N-acetylglucosamine)-L-alanyl-gamma-D-glutamyl-L-lysyl-D-alanyl-D-alanine <=> Undecaprenyl-diphospho-N-acetylmuramoyl-(N-acetylglucosamine)-L-alanyl-D-isoglutaminyl-L-lysyl-D-alanyl-D-alanine. ATP + Undecaprenyl-diphospho-N-acetylmuramoyl-(N-acetylglucosamine)-L-alanyl-gamma-D-glutamyl-L-lysyl-D-alanyl-D-alanine + Ammonia <=> ADP + Orthophosphate + Undecaprenyl-diphospho-N-acetylmuramoyl-(N-acetylglucosamine)-L-alanyl-D-isoglutaminyl-L-lysyl-D-alanyl-D-alanine (R05030, EC 6.3.5.13). Catalysed by lipid II isoglutaminyl synthase (glutamine-hydrolysing): B9W14_01165; lipid II isoglutaminyl synthase (glutamine-hydrolysing): B9W14_01160.
XTP <=> Xanthosine 5'-phosphate. XTP + H2O <=> Xanthosine 5'-phosphate + Diphosphate (R02720, EC 3.6.1.66). Catalysed by XTP/dITP diphosphohydrolase: B9W14_21900.
5-Hydroxyindoleacetaldehyde <=> Serotonin. Serotonin + H2O + Oxygen <=> 5-Hydroxyindoleacetaldehyde + Ammonia + Hydrogen peroxide (R02908, EC 1.4.3.4). Catalysed by monoamine oxidase: B9W14_14560.
Pantetheine <=> Pantetheine 4'-phosphate. ATP + Pantetheine <=> ADP + Pantetheine 4'-phosphate (R02971, EC 2.7.1.33). Catalysed by type III pantothenate kinase: B9W14_23880.
Vinylacetyl-CoA <=> Crotonoyl-CoA (R03031, EC 5.3.3.3). Catalysed by 4-hydroxybutyryl-CoA dehydratase / vinylacetyl-CoA-Delta-isomerase: B9W14_01580.
3-Mercaptolactate <=> Mercaptopyruvate. 3-Mercaptolactate + NAD+ <=> Mercaptopyruvate + NADH + H+ (R03104, EC 1.1.1.27). Catalysed by L-lactate dehydrogenase: B9W14_04735, B9W14_13395.
UDP-N-acetylmuramoyl-L-alanine <=> UDP-N-acetylmuramate. ATP + UDP-N-acetylmuramate + L-Alanine <=> ADP + Orthophosphate + UDP-N-acetylmuramoyl-L-alanine (R03193, EC 6.3.2.8). Catalysed by UDP-N-acetylmuramate--alanine ligase: B9W14_24035.
O-Acetyl-L-homoserine <=> L-Cystathionine. O-Acetyl-L-homoserine + L-Cysteine <=> L-Cystathionine + Acetate (R03217, EC 2.5.1.48). Catalysed by cystathionine gamma-synthase: B9W14_23235.
Pseudouridine <=> Pseudouridine 5'-phosphate. ATP + Pseudouridine <=> ADP + Pseudouridine 5'-phosphate (R03315, EC 2.7.1.83). Catalysed by pseudouridine kinase: B9W14_19090.
2-Carboxy-2,5-dihydro-5-oxofuran-2-acetate <=> 2-Oxo-2,3-dihydrofuran-5-acetate. 2-Carboxy-2,5-dihydro-5-oxofuran-2-acetate <=> 2-Oxo-2,3-dihydrofuran-5-acetate + CO2 (R03470, EC 4.1.1.44). Catalysed by 4-carboxymuconolactone decarboxylase: B9W14_11405.
2',3'-Cyclic AMP <=> 3'-AMP. 2',3'-Cyclic AMP + H2O <=> 3'-AMP (R03537, EC 3.1.4.16). Catalysed by 2',3'-cyclic-nucleotide 2'-phosphodiesterase / 3'-nucleotidase / 5'-nucleotidase: B9W14_01815.
3'-AMP <=> Adenosine. 3'-AMP + H2O <=> Adenosine + Orthophosphate (R01562, EC 3.1.3.6). Catalysed by 5'/3'-nucleotidase: B9W14_01685; 2',3'-cyclic-nucleotide 2'-phosphodiesterase / 3'-nucleotidase / 5'-nucleotidase: B9W14_01815.
2',3'-Cyclic UMP <=> 3'-UMP. 2',3'-Cyclic UMP + H2O <=> 3'-UMP (R03538, EC 3.1.4.16). Catalysed by 2',3'-cyclic-nucleotide 2'-phosphodiesterase / 3'-nucleotidase / 5'-nucleotidase: B9W14_01815.
3'-UMP <=> Uridine. 3'-UMP + H2O <=> Uridine + Orthophosphate (R01877, EC 3.1.3.6). Catalysed by 5'/3'-nucleotidase: B9W14_01685; 2',3'-cyclic-nucleotide 2'-phosphodiesterase / 3'-nucleotidase / 5'-nucleotidase: B9W14_01815.
Butanal <=> 1-Butanol. Butanal + NADH + H+ <=> 1-Butanol + NAD+ (R03544, EC 1.1.1.-). Catalysed by butanol dehydrogenase: B9W14_04870.
Butanal <=> 1-Butanol. Butanal + NADPH + H+ <=> 1-Butanol + NADP+ (R03545, EC 1.1.1.-). Catalysed by butanol dehydrogenase: B9W14_04870.
Cyanate <=> Carbamate. Cyanate + H+ + HCO3- <=> CO2 + Carbamate (R03546, EC 4.2.1.104). Catalysed by cyanate lyase: B9W14_09030.
Carbamate <=> Carbamoyl phosphate. ATP + Carbamate <=> ADP + Carbamoyl phosphate (R01395, EC 2.7.2.2, 6.3.5.5). Catalysed by carbamate kinase: B9W14_04640, B9W14_17335, B9W14_19725; carbamoyl-phosphate synthase large subunit: B9W14_14265, B9W14_21710; carbamoyl-phosphate synthase small subunit: B9W14_14270, B9W14_21715.
Hydrogen selenide <=> Selenophosphoric acid. ATP + Hydrogen selenide + H2O <=> AMP + Selenophosphoric acid + Orthophosphate (R03595, EC 2.7.9.3). Catalysed by selenide, water dikinase: B9W14_09450, B9W14_19885.
Selenophosphoric acid <=> L-Selenocysteinyl-tRNA(Sec). L-Seryl-tRNA(Sec) + Selenophosphoric acid <=> L-Selenocysteinyl-tRNA(Sec) + Orthophosphate (R08219, EC 2.9.1.1). Catalysed by L-seryl-tRNA(Ser) seleniumtransferase: B9W14_19880.
Glutaminyl-tRNA <=> L-Glutamine. ATP + L-Glutamine + tRNA(Gln) <=> AMP + Diphosphate + Glutaminyl-tRNA (R03652, EC 6.1.1.18). Catalysed by glutaminyl-tRNA synthetase: B9W14_06935.
Aminoacetone <=> Methylglyoxal. Aminoacetone + H2O + Oxygen <=> Methylglyoxal + Ammonia + Hydrogen peroxide (R02529, EC 1.4.3.4). Catalysed by monoamine oxidase: B9W14_14560.
Phylloquinone <=> Phylloquinol. Phylloquinone + NADH + H+ <=> Phylloquinol + NAD+ (R03816, EC 1.6.5.2). Catalysed by NAD(P)H dehydrogenase (quinone): B9W14_01430.
Glutaminyl-tRNA <=> L-Glutamyl-tRNA(Gln). Glutaminyl-tRNA + L-Glutamate + Orthophosphate + ADP <=> L-Glutamyl-tRNA(Gln) + L-Glutamine + ATP + H2O (R03905, EC 6.3.5.7). Catalysed by aspartyl-tRNA(Asn)/glutamyl-tRNA(Gln) amidotransferase subunit A: gatA (B9W14_16930).
2',3'-Cyclic CMP <=> 3'-CMP. 2',3'-Cyclic CMP + H2O <=> 3'-CMP (R03929, EC 3.1.4.16). Catalysed by 2',3'-cyclic-nucleotide 2'-phosphodiesterase / 3'-nucleotidase / 5'-nucleotidase: B9W14_01815.
3'-CMP <=> Cytidine. 3'-CMP + H2O <=> Cytidine + Orthophosphate (R02370, EC 3.1.3.6). Catalysed by 5'/3'-nucleotidase: B9W14_01685; 2',3'-cyclic-nucleotide 2'-phosphodiesterase / 3'-nucleotidase / 5'-nucleotidase: B9W14_01815.
2-Methylbut-2-enoyl-CoA <=> (S)-2-Methylbutanoyl-CoA. (S)-2-Methylbutanoyl-CoA + Acceptor <=> 2-Methylbut-2-enoyl-CoA + Reduced acceptor (R03172, EC 1.3.8.1). Catalysed by butyryl-CoA dehydrogenase: B9W14_01140, B9W14_06515, B9W14_06715, B9W14_06730.
4-Hydroxyphenylethanol <=> 4-Hydroxyphenylacetaldehyde. 4-Hydroxyphenylethanol + NAD+ <=> 4-Hydroxyphenylacetaldehyde + NADH + H+ (R04304, EC 1.1.1.90). Catalysed by aryl-alcohol dehydrogenase: B9W14_22815.
O-1-Alk-1-enyl-2-acyl-sn-glycero-3-phosphoethanolamine <=> 1-Alkenyl-2-acylglycerol. O-1-Alk-1-enyl-2-acyl-sn-glycero-3-phosphoethanolamine + H2O <=> 1-Alkenyl-2-acylglycerol + Ethanolamine phosphate (R07381, EC 3.1.4.3). Catalysed by phospholipase C: B9W14_12170.
Phenylpropanoate <=> trans-Cinnamate. Phenylpropanoate + NAD+ <=> trans-Cinnamate + NADH + H+ (R02252, EC 1.3.1.31). Catalysed by 2-enoate reductase: B9W14_03570, B9W14_14805, B9W14_22660.
5-Hydroxykynurenamine <=> 4,6-Dihydroxyquinoline. 5-Hydroxykynurenamine + H2O + Oxygen <=> 4,6-Dihydroxyquinoline + Ammonia + Hydrogen peroxide + H2O (R04908, EC 1.4.3.4). Catalysed by monoamine oxidase: B9W14_14560.
L-Selenocysteine <=> L-Selenocystathionine. O-Phosphorylhomoserine + L-Selenocysteine <=> L-Selenocystathionine + Orthophosphate (R04944, EC 2.5.1.48). Catalysed by cystathionine gamma-synthase: B9W14_23235.
L-Selenocystathionine <=> Selenohomocysteine. L-Selenocystathionine + H2O <=> Selenohomocysteine + Ammonia + Pyruvate (R04941, EC 4.4.1.13). Catalysed by cysteine-S-conjugate beta-lyase: B9W14_10215, B9W14_17195; cysteine-S-conjugate beta-lyase: B9W14_05005, B9W14_07775.
Selenohomocysteine <=> L-Selenomethionine. Selenohomocysteine + 5-Methyltetrahydropteroyltri-L-glutamate <=> L-Selenomethionine + Tetrahydropteroyltri-L-glutamate (R09365, EC 2.1.1.13). Catalysed by 5-methyltetrahydrofolate--homocysteine methyltransferase: B9W14_01295.
L-Selenomethionine <=> Methaneselenol. L-Selenomethionine + H2O <=> Methaneselenol + Ammonia + 2-Oxobutanoate (R04770, EC 4.4.1.11). Catalysed by methionine-gamma-lyase: B9W14_04850, B9W14_17680.
L-Selenomethionine <=> Selenomethionyl-tRNA(Met). ATP + L-Selenomethionine + tRNA(Met) <=> AMP + Diphosphate + Selenomethionyl-tRNA(Met) (R04773, EC 6.1.1.10). Catalysed by methionyl-tRNA synthetase: B9W14_25075.
L-Selenocysteine <=> L-Selenocystathionine. O-Succinyl-L-homoserine + L-Selenocysteine <=> L-Selenocystathionine + Succinate (R04946, EC 2.5.1.48). Catalysed by cystathionine gamma-synthase: B9W14_23235.
2',3'-Cyclic GMP <=> Guanosine 3'-phosphate. 2',3'-Cyclic GMP + H2O <=> Guanosine 3'-phosphate (R05135, EC 3.1.4.16). Catalysed by 2',3'-cyclic-nucleotide 2'-phosphodiesterase / 3'-nucleotidase / 5'-nucleotidase: B9W14_01815.
Guanosine 3'-phosphate <=> Guanosine. Guanosine 3'-phosphate + H2O <=> Guanosine + Orthophosphate (R02148, EC 3.1.3.6). Catalysed by 5'/3'-nucleotidase: B9W14_01685; 2',3'-cyclic-nucleotide 2'-phosphodiesterase / 3'-nucleotidase / 5'-nucleotidase: B9W14_01815.
trans-3-Chloroallyl aldehyde <=> trans-3-Chloro-2-propene-1-ol. trans-3-Chloro-2-propene-1-ol + NAD+ <=> trans-3-Chloroallyl aldehyde + NADH + H+ (R05233, EC 1.1.1.1). Catalysed by acetaldehyde dehydrogenase / alcohol dehydrogenase: B9W14_12495, B9W14_18215.
cis-3-Chloroallyl aldehyde <=> cis-3-Chloro-2-propene-1-ol. cis-3-Chloro-2-propene-1-ol + NAD+ <=> cis-3-Chloroallyl aldehyde + NADH + H+ (R05234, EC 1.1.1.1). Catalysed by acetaldehyde dehydrogenase / alcohol dehydrogenase: B9W14_12495, B9W14_18215.
Chloroacetic acid <=> Glycolate. Chloroacetic acid + H2O <=> Glycolate + Hydrochloric acid (R05287, EC 3.8.1.2). Catalysed by 2-haloacid dehalogenase: B9W14_08950.
Cobalt-precorrin 3 <=> Cobalt-precorrin 4. Cobalt-precorrin 3 + S-Adenosyl-L-methionine <=> Cobalt-precorrin 4 + S-Adenosyl-L-homocysteine (R05809, EC 2.1.1.131). Catalysed by precorrin-3B C17-methyltransferase / cobalt-factor III methyltransferase: B9W14_19440.
L-Allothreonine <=> Glycine. L-Allothreonine <=> Glycine + Acetaldehyde (R06171, EC 4.1.2.48). Catalysed by threonine aldolase: B9W14_06605, B9W14_09605.
(R)-Lipoate <=> Lipoyl-AMP. ATP + (R)-Lipoate <=> Diphosphate + Lipoyl-AMP (R07770, EC 6.3.1.20). Catalysed by lipoate---protein ligase: B9W14_01840, B9W14_08210.
Propan-2-ol <=> Acetone. Acetone + NADPH + H+ <=> Propan-2-ol + NADP+ (R01550, EC 1.1.1.80). Catalysed by isopropanol dehydrogenase (NADP+): B9W14_13250.
Propane-1,2-diol <=> Hydroxyacetone. Propane-1,2-diol + NAD+ <=> Hydroxyacetone + NADH + H+ (R10717, EC 1.1.1.6). Catalysed by glycerol dehydrogenase: gldA.
(S)-2-Aminobutanoate <=> 2-Oxobutanoate. (S)-2-Aminobutanoate + 2-Oxoglutarate <=> 2-Oxobutanoate + L-Glutamate (R10991, EC 2.6.1.42). Catalysed by branched-chain amino acid aminotransferase: B9W14_00160, B9W14_03850.
(R)-Lipoate <=> Enzyme N6-(lipoyl)lysine. ATP + (R)-Lipoate + [Lipoyl-carrier protein]-L-lysine <=> Protein N6-(lipoyl)lysine + AMP + Diphosphate (R11143, EC 6.3.1.20). Catalysed by lipoate---protein ligase: B9W14_01840, B9W14_08210.
Acyl-[acyl-carrier protein] <=> Acyl phosphate. Acyl-[acyl-carrier protein] + Orthophosphate <=> Acyl phosphate + Acyl-carrier protein (R12240, EC 2.3.1.274). Catalysed by phosphate acyltransferase: B9W14_05465.
(R)-Lipoate <=> Lipoylprotein. ATP + (R)-Lipoate + Glycine cleavage system H <=> Lipoylprotein + AMP + Diphosphate (R12433, EC 6.3.1.20). Catalysed by lipoate---protein ligase: B9W14_01840, B9W14_08210.
Dihydrolipoate <=> Dihydrolipoyl-AMP. ATP + Dihydrolipoate <=> Dihydrolipoyl-AMP + Diphosphate (R12434). Catalysed by lipoate---protein ligase: B9W14_01840, B9W14_08210.
Kaempferol <=> Dihydrokaempferol (R13068). Catalysed by flavone/flavonol reductase: B9W14_00510, B9W14_19690.
Acyl-[acyl-carrier protein] + Malonyl-[acyl-carrier protein] <=> 3-Oxoacyl-[acyl-carrier protein] + CO2 + Acyl-carrier protein (R02768, EC 2.3.1.179). Catalysed by 3-oxoacyl-[acyl-carrier-protein] synthase II: B9W14_24255.

## Other genes on the map
B9W14_25520: ATP synthase subunit alpha [K02111; EC 7.1.2.2, 7.2.2.1]
B9W14_25530: ATP synthase subunit beta [K02112; EC 7.1.2.2, 7.2.2.1]
B9W14_25515: F0F1 ATP synthase subunit delta [K02113]
B9W14_25535: ATP synthase F1 subunit epsilon [K02114]
B9W14_25525: F0F1 ATP synthase subunit gamma [K02115]
B9W14_21250: NADH dehydrogenase FAD-containing subunit [K03885; EC 1.6.5.9]
B9W14_23055: penicillin-binding protein [K05364]
B9W14_20835: peptidase [K05366; EC 2.4.99.28, 3.4.16.4]
B9W14_19995: penicillin-binding protein [K05515; EC 3.4.16.4]
B9W14_20000: penicillin-binding protein [K05515; EC 3.4.16.4]
B9W14_04665: D-alanyl-D-alanine carboxypeptidase [K07258; EC 3.4.16.4]
B9W14_04690: D-alanyl-D-alanine carboxypeptidase [K07258; EC 3.4.16.4]
B9W14_07420: D-alanyl-D-alanine carboxypeptidase [K07258; EC 3.4.16.4]
B9W14_19895: D-alanyl-D-alanine carboxypeptidase [K07258; EC 3.4.16.4]
B9W14_08280: D-alanyl-D-alanine carboxypeptidase [K07260; EC 3.4.17.14]
B9W14_16865: D-alanyl-D-alanine carboxypeptidase [K07260; EC 3.4.17.14]
B9W14_04300: stage V sporulation protein [K08384]
B9W14_06295: stage V sporulation protein [K08384]
B9W14_15360: hypothetical protein [K18770; EC 2.4.99.28, 3.4.16.4]

Name of this pathway: Metabolic pathways - Clostridium drakei
KEGG pathway cdrk01100

## Modules complete in this genome
Lysine biosynthesis, DAP aminotransferase pathway, aspartate => lysine (M00527)
Valine/isoleucine biosynthesis, pyruvate => valine / 2-oxobutanoate => isoleucine (M00019)
Cysteine biosynthesis, serine => cysteine (M00021)
Tryptophan biosynthesis, chorismate => tryptophan (M00023)
C10-C20 isoprenoid biosynthesis, bacteria (M00364)
Histidine biosynthesis, PRPP => histidine (M00026)
De novo pyrimidine biosynthesis, glutamine (+ PRPP) => UMP (M00051)
beta-Oxidation, acyl-CoA synthesis (M00086)
Glucuronate degradation, glucuronate => pyruvate + glyceraldehyde-3P (M00061)
C1-unit interconversion, prokaryotes (M00140)
Histidine degradation, histidine => N-formiminoglutamate => glutamate (M00045)
Citrate cycle, first carbon oxidation, oxaloacetate => 2-oxoglutarate (M00010)
Glycolysis, core module involving three-carbon compounds (M00002)
Gluconeogenesis, oxaloacetate => fructose-6P (M00003)
PRPP biosynthesis, ribose-5P => PRPP (M00005)
Glycolysis (Embden-Meyerhof pathway), glucose => pyruvate (M00001)
NAD biosynthesis, aspartate => quinolinate => NAD (M00115)
Reductive acetyl-CoA pathway (Wood-Ljungdahl pathway) (M00377)
Pentose phosphate pathway, non-oxidative phase, fructose-6P => ribose-5P (M00007)
Proline biosynthesis, glutamate => proline (M00015)
Lysine biosynthesis, succinyl-DAP pathway, aspartate => lysine (M00016)
Methionine biosynthesis, aspartate => homoserine => methionine (M00017)
Threonine biosynthesis, aspartate => homoserine => threonine (M00018)
Coenzyme A biosynthesis, pantothenate => CoA (M00120)
Cobalamin biosynthesis, cobyrinate a,c-diamide => cobalamin (M00122)
C5 isoprenoid biosynthesis, non-mevalonate pathway (M00096)
UDP-Glc biosynthesis, Glc => UDP-Glc (M00549)
Glycine cleavage system (M00621)
Isoleucine biosynthesis, threonine => 2-oxobutanoate => isoleucine (M00570)
Galacturonate degradation, bacteria, galacturonate => pyruvate + glyceraldehyde-3P (M00631)
F-type ATPase, prokaryotes and chloroplasts (M00157)
Phosphate acetyltransferase-acetate kinase pathway, acetyl-CoA => acetate (M00579)
Leucine biosynthesis, 2-oxoisovalerate => 2-oxoisocaproate (M00432)
Fatty acid biosynthesis, elongation (M00083)
Pyruvate oxidation, pyruvate => acetyl-CoA (M00307)
Phosphatidylethanolamine (PE) biosynthesis, PA => PS => PE (M00093)
Nitrogen fixation, nitrogen => ammonia (M00175)
Arginine biosynthesis, ornithine => arginine (M00844)
Heme biosynthesis, archaea, siroheme => heme (M00847)
Glycogen biosynthesis, glucose-1P => glycogen/starch (M00854)
UDP-GlcNAc biosynthesis, prokaryotes, Fru-6P => UDP-GlcNAc (M00909)
Thiamine salvage pathway, HMP/HET => TMP (M00899)
Cobalamin biosynthesis, anaerobic, uroporphyrinogen III => sirohydrochlorin => cobyrinate a,c-diamide (M00924)
UDP-MurNAc biosynthesis, Fru-6P => UDP-MurNAc (M00995)
GDP-L-Fuc biosynthesis, GDP-Man => GDP-L-Fuc (M01016)
UDP-ManNAc3NAcA biosynthesis, UDP-GlcNAc => UDP-ManNAc3NAcA (M01035)
UDP-Galf biosynthesis, UDP-Glc => UDP-Galf (M01004)
GDP-Man biosynthesis, Fru-6P => GDP-Man (M01000)

## Related pathways
Glycolysis / Gluconeogenesis; Citrate cycle (TCA cycle); Pentose phosphate pathway; Pentose and glucuronate interconversions; Fructose and mannose metabolism; Galactose metabolism; Ascorbate and aldarate metabolism; Fatty acid biosynthesis; Fatty acid degradation; Mycolic acid biosynthesis; Ubiquinone and other terpenoid-quinone biosynthesis; Oxidative phosphorylation; Arginine biosynthesis; Purine metabolism; Pyrimidine metabolism; Alanine, aspartate and glutamate metabolism; Glycine, serine and threonine metabolism; Monobactam biosynthesis; Cysteine and methionine metabolism; Valine, leucine and isoleucine degradation; Valine, leucine and isoleucine biosynthesis; Lysine biosynthesis; Lysine degradation; Penicillin and cephalosporin biosynthesis; Arginine and proline metabolism; Carbapenem biosynthesis; Histidine metabolism; Tyrosine metabolism; Phenylalanine metabolism; Benzoate degradation; Tryptophan metabolism; Phenylalanine, tyrosine and tryptophan biosynthesis; Novobiocin biosynthesis; beta-Alanine metabolism; Taurine and hypotaurine metabolism; Selenocompound metabolism; Cyanoamino acid metabolism; D-Amino acid metabolism; Glutathione metabolism; Starch and sucrose metabolism; Amino sugar and nucleotide sugar metabolism; Streptomycin biosynthesis; O-Antigen nucleotide sugar biosynthesis; O-Antigen repeat unit biosynthesis; Exopolysaccharide biosynthesis; Peptidoglycan biosynthesis; Teichoic acid biosynthesis; Glycerolipid metabolism; Inositol phosphate metabolism; Glycerophospholipid metabolism; Pyruvate metabolism; Xylene degradation; Chloroalkane and chloroalkene degradation; Naphthalene degradation; Aminobenzoate degradation; Glyoxylate and dicarboxylate metabolism; Nitrotoluene degradation; Propanoate metabolism; Styrene degradation; Butanoate metabolism; C5-Branched dibasic acid metabolism; One carbon pool by folate; Methane metabolism; Carbon fixation by Calvin cycle; Other carbon fixation pathways; Thiamine metabolism; Riboflavin metabolism; Vitamin B6 metabolism; Nicotinate and nicotinamide metabolism; Pantothenate and CoA biosynthesis; Biotin metabolism; Lipoic acid metabolism; Folate biosynthesis; Porphyrin metabolism; Terpenoid backbone biosynthesis; Nitrogen metabolism; Sulfur metabolism; Degradation of flavonoids
